One subsystem of 2862_or_mb1_mdr_rdr_dp_mb2_lib_bz_fix (JorgeAEP/JorgeEspejel_MasterThesis), a genome-scale metabolic model of an organism or community that the file does not name: 252 reactions and 173 genes (part 1 of 2).
The model file names no subsystems; reactions are grouped by the subsystem or pathway that their identifiers have in BiGG, VMH, KEGG or MetaCyc, so a group may be only a fragment of its pathway.

1. 1,2 diacylglycerol transport via flipping (periplasm to cytoplasm, n-C12:0)
   1,2-Diacyl-sn-glycerol (didodecanoyl, n-C12:0) [periplasm] => 1,2-Diacyl-sn-glycerol (didodecanoyl, n-C12:0) [cytosol]

2. 1,2 diacylglycerol transport via flipping (periplasm to cytoplasm, n-C14:0)
   1,2-Diacyl-sn-glycerol (ditetradecanoyl, n-C14:0) [periplasm] => 1,2-Diacyl-sn-glycerol (ditetradecanoyl, n-C14:0) [cytosol]

3. 1,2 diacylglycerol transport via flipping (periplasm to cytoplasm, n-C14:1)
   1,2-Diacyl-sn-glycerol (ditetradec-7-enoyl, n-C14:1) [periplasm] => 1,2-Diacyl-sn-glycerol (ditetradec-7-enoyl, n-C14:1) [cytosol]

4. 1,2 diacylglycerol transport via flipping (periplasm to cytoplasm, n-C16:0)
   1,2-Diacyl-sn-glycerol (dihexadecanoyl, n-C16:0) [periplasm] => 1,2-Diacyl-sn-glycerol (dihexadecanoyl, n-C16:0) [cytosol]

5. 1,2 diacylglycerol transport via flipping (periplasm to cytoplasm, n-C16:1)
   1,2-Diacyl-sn-glycerol (dihexadec-9-enoyl, n-C16:1) [periplasm] => 1,2-Diacyl-sn-glycerol (dihexadec-9-enoyl, n-C16:1) [cytosol]

6. 1,2 diacylglycerol transport via flipping (periplasm to cytoplasm, n-C18:0)
   1,2-Diacyl-sn-glycerol (dioctadecanoyl, n-C18:0) [periplasm] => 1,2-Diacyl-sn-glycerol (dioctadecanoyl, n-C18:0) [cytosol]

7. 1,2 diacylglycerol transport via flipping (periplasm to cytoplasm, n-C18:1)
   1,2-Diacyl-sn-glycerol (dioctadec-11-enoyl, n-C18:1) [periplasm] => 1,2-Diacyl-sn-glycerol (dioctadec-11-enoyl, n-C18:1) [cytosol]

8. 1,4-alpha-D-glucan transport via ABC system (periplasm)
   1,4-alpha-D-glucan [periplasm] + ATP [cytosol] + H2O [cytosol] => 1,4-alpha-D-glucan [cytosol] + ADP [cytosol] + H+ [cytosol] + Phosphate [cytosol]
   Genes: KJDHPH_04476 and KJDHPH_04477 and KJDHPH_04478 and KJDHPH_04479

9. 2 5 diketo D gluconate transport via proton symport  reversible  periplasm
   2,5-diketo-D-gluconate [periplasm] + H+ [periplasm] => 2,5-diketo-D-gluconate [cytosol] + H+ [cytosol]

10. 2-Acyl-sn-glycero-3-phosphatidate (n-C18:1) transporter via facilitated diffusion (periplasm)
   2-octadec-11-enoyl-sn-glycerol 3-phosphate [periplasm] => 2-octadec-11-enoyl-sn-glycerol 3-phosphate [cytosol]
   Genes: KJDHPH_05509

11. 2-Acyl-sn-glycero-3-phosphoethanolamine (n-C12:0) transporter via facilitated diffusion (periplasm)
   2-Acyl-sn-glycero-3-phosphoethanolamine (n-C12:0) [periplasm] => 2-Acyl-sn-glycero-3-phosphoethanolamine (n-C12:0) [cytosol]
   Genes: KJDHPH_05509

12. 2-Acyl-sn-glycero-3-phosphoethanolamine (n-C14:0) transporter via facilitated diffusion (periplasm)
   2-Acyl-sn-glycero-3-phosphoethanolamine (n-C14:0) [periplasm] => 2-Acyl-sn-glycero-3-phosphoethanolamine (n-C14:0) [cytosol]
   Genes: KJDHPH_05509

13. 2-Acyl-sn-glycero-3-phosphoethanolamine (n-C14:1) transporter via facilitated diffusion (periplasm)
   2-Acyl-sn-glycero-3-phosphoethanolamine (n-C14:1) [periplasm] => 2-Acyl-sn-glycero-3-phosphoethanolamine (n-C14:1) [cytosol]
   Genes: KJDHPH_05509

14. 2-Acyl-sn-glycero-3-phosphoethanolamine (n-C16:0) transporter via facilitated diffusion (periplasm)
   2-Acyl-sn-glycero-3-phosphoethanolamine (n-C16:0) [periplasm] => 2-Acyl-sn-glycero-3-phosphoethanolamine (n-C16:0) [cytosol]
   Genes: KJDHPH_00653 or KJDHPH_05509

15. 2-Acyl-sn-glycero-3-phosphoethanolamine (n-C16:1) transporter via facilitated diffusion (periplasm)
   2-Acyl-sn-glycero-3-phosphoethanolamine (n-C16:1) [periplasm] => 2-Acyl-sn-glycero-3-phosphoethanolamine (n-C16:1) [cytosol]
   Genes: KJDHPH_00653 or KJDHPH_05509

16. 2-Acyl-sn-glycero-3-phosphoethanolamine (n-C18:0) transporter via facilitated diffusion (periplasm)
   2-Acyl-sn-glycero-3-phosphoethanolamine (n-C18:0) [periplasm] => 2-Acyl-sn-glycero-3-phosphoethanolamine (n-C18:0) [cytosol]
   Genes: KJDHPH_00653 or KJDHPH_05509

17. 2-Acyl-sn-glycero-3-phosphoethanolamine (n-C18:1) transporter via facilitated diffusion (periplasm)
   2-Acyl-sn-glycero-3-phosphoethanolamine (n-C18:1) [periplasm] => 2-Acyl-sn-glycero-3-phosphoethanolamine (n-C18:1) [cytosol]
   Genes: KJDHPH_00653 or KJDHPH_05509

18. 2-Acyl-sn-glycero-3-phosphoglycerol (n-C12:0) transporter via facilitated diffusion (periplasm)
   2-Acyl-sn-glycero-3-phosphoglycerol (n-C12:0) [periplasm] => 2-Acyl-sn-glycero-3-phosphoglycerol (n-C12:0) [cytosol]
   Genes: KJDHPH_05509

19. 2-Acyl-sn-glycero-3-phosphoglycerol (n-C14:0) transporter via facilitated diffusion (periplasm)
   2-Acyl-sn-glycero-3-phosphoglycerol (n-C14:0) [periplasm] => 2-Acyl-sn-glycero-3-phosphoglycerol (n-C14:0) [cytosol]
   Genes: KJDHPH_05509

20. 2-Acyl-sn-glycero-3-phosphoglycerol (n-C14:1) transporter via facilitated diffusion (periplasm)
   2-Acyl-sn-glycero-3-phosphoglycerol (n-C14:1) [periplasm] => 2-Acyl-sn-glycero-3-phosphoglycerol (n-C14:1) [cytosol]
   Genes: KJDHPH_05509

21. 2-Acyl-sn-glycero-3-phosphoglycerol (n-C16:0) transporter via facilitated diffusion (periplasm)
   2-Acyl-sn-glycero-3-phosphoglycerol (n-C16:0) [periplasm] => 2-Acyl-sn-glycero-3-phosphoglycerol (n-C16:0) [cytosol]
   Genes: KJDHPH_00653 or KJDHPH_05509

22. 2-Acyl-sn-glycero-3-phosphoglycerol (n-C16:1) transporter via facilitated diffusion (periplasm)
   2-Acyl-sn-glycero-3-phosphoglycerol (n-C16:1) [periplasm] => 2-Acyl-sn-glycero-3-phosphoglycerol (n-C16:1) [cytosol]
   Genes: KJDHPH_00653 or KJDHPH_05509

23. 2-Acyl-sn-glycero-3-phosphoglycerol (n-C18:0) transporter via facilitated diffusion (periplasm)
   2-Acyl-sn-glycero-3-phosphoglycerol (n-C18:0) [periplasm] => 2-Acyl-sn-glycero-3-phosphoglycerol (n-C18:0) [cytosol]
   Genes: KJDHPH_00653 or KJDHPH_05509

24. 2-Acyl-sn-glycero-3-phosphoglycerol (n-C18:1) transporter via facilitated diffusion (periplasm)
   2-Acyl-sn-glycero-3-phosphoglycerol (n-C18:1) [periplasm] => 2-Acyl-sn-glycero-3-phosphoglycerol (n-C18:1) [cytosol]
   Genes: KJDHPH_00653 or KJDHPH_05509

25. H+/Isovalerate symport (periplasm)
   3-Methylbutanoic acid [periplasm] + H+ [periplasm] => 3-Methylbutanoic acid [cytosol] + H+ [cytosol]
   Genes: KJDHPH_04647

26. 3OXOADPt LPAREN pp RPAREN
   3-Oxoadipate [periplasm] + H+ [periplasm] => 3-Oxoadipate [cytosol] + H+ [cytosol]
   Genes: KJDHPH_00425

27. 3,4DHBZ1t LPAREN pp RPAREN
   3,4-Dihydroxybenzoate [periplasm] + H+ [periplasm] => 3,4-Dihydroxybenzoate [cytosol] + H+ [cytosol]
   Genes: KJDHPH_03348

28. N-Acetyl-D-glucosamine transport via PEP:Pyr PTS  (periplasm)
   N-Acetyl-D-glucosamine [periplasm] + Phosphoenolpyruvate [cytosol] => N-Acetyl-D-glucosamine 6-phosphate [cytosol] + Pyruvate [cytosol]
   Genes: KJDHPH_00011 and KJDHPH_00013

29. Citrate transport via sodium symport  periplasm
   Cis-Aconitate [periplasm] + Sodium [periplasm] => Cis-Aconitate [cytosol] + Sodium [cytosol]
   Genes: KJDHPH_02007 and KJDHPH_03658

30. Cisaconitate transport periplasm
   Cis-Aconitate [periplasm] => Cis-Aconitate [cytosol]
   Genes: KJDHPH_02007 and KJDHPH_03658

31. Acetate reversible transport via proton symport (periplasm)
   Acetate [periplasm] + H+ [periplasm] => Acetate [cytosol] + H+ [cytosol]
   Genes: KJDHPH_04647

32. Na+/Acetate symport (periplasm)
   Acetate [periplasm] + Sodium [periplasm] => Acetate [cytosol] + Sodium [cytosol]
   Genes: KJDHPH_04647

33. AEP transport via ABC system periplasm
   2-Aminoethylphosphonate [periplasm] + ATP [cytosol] + H2O [cytosol] => 2-Aminoethylphosphonate [cytosol] + ADP [cytosol] + H+ [cytosol] + Phosphate [cytosol]
   Genes: KJDHPH_03302 or (KJDHPH_02155 and KJDHPH_02157 and KJDHPH_02158) or (KJDHPH_02424 and KJDHPH_02425 and KJDHPH_02426)

34. Quorum signal AI-2 exporter
   (2R,4S)-2-methyl-2,3,3,4-tetrahydroxytetrahydrofuran [cytosol] => (2R,4S)-2-methyl-2,3,3,4-tetrahydroxytetrahydrofuran [periplasm]
   Genes: KJDHPH_00292

35. 2-oxoglutarate reversible transport via symport (periplasm)
   2-Oxoglutarate [periplasm] + H+ [periplasm] => 2-Oxoglutarate [cytosol] + H+ [cytosol]
   Genes: KJDHPH_00425

36. D-alanyl-D-alanine (DalaDala) transport via ABC system (periplasm)
   D-Alanyl-D-alanine [periplasm] + ATP [cytosol] + H2O [cytosol] => ADP [cytosol] + D-Alanyl-D-alanine [cytosol] + H+ [cytosol] + Phosphate [cytosol]
   Genes: (KJDHPH_00766 and KJDHPH_00768 and KJDHPH_05597) or (KJDHPH_00786 and KJDHPH_00788 and KJDHPH_03955) or (KJDHPH_00766 and KJDHPH_00768 and KJDHPH_05597 and KJDHPH_05600) or (KJDHPH_00786 and KJDHPH_00788 and KJDHPH_03955 and KJDHPH_05600) or (KJDHPH_00267 and KJDHPH_00768 and KJDHPH_00769 and KJDHPH_00770 and KJDHPH_00771) or (KJDHPH_00766 and KJDHPH_00768 and KJDHPH_00769 and KJDHPH_00770 and KJDHPH_00771)

37. L-alanine transport via ABC system (periplasm)
   L-Alanine [periplasm] + ATP [cytosol] + H2O [cytosol] => ADP [cytosol] + L-Alanine [cytosol] + H+ [cytosol] + Phosphate [cytosol]
   Genes: KJDHPH_02402 or (KJDHPH_02403 and KJDHPH_02619 and KJDHPH_02620) or (KJDHPH_02403 and KJDHPH_02618 and KJDHPH_02619 and KJDHPH_02620 and KJDHPH_02799) or (KJDHPH_02403 and KJDHPH_02618 and KJDHPH_02620 and KJDHPH_02799 and KJDHPH_03503) or (KJDHPH_02618 and KJDHPH_02619 and KJDHPH_02620 and KJDHPH_02621 and KJDHPH_02799)

38. Ampicilin transport  periplasm
   Ampicillin [periplasm] => Ampicillin [cytosol]

39. Arsenite transporter via sodium antiport (periplasm)
   Arsenite [cytosol] + Sodium [periplasm] => Arsenite [periplasm] + Sodium [cytosol]
   Genes: KJDHPH_02772

40. L-aspartate transport via ABC system (periplasm), EC 3.6.3.21
   L-Aspartate [periplasm] + ATP [cytosol] + H2O [cytosol] => ADP [cytosol] + L-Aspartate [cytosol] + H+ [cytosol] + Phosphate [cytosol]
   Genes: (KJDHPH_00528 and KJDHPH_00710) or (KJDHPH_01739 and KJDHPH_01740 and KJDHPH_02840) or (KJDHPH_01739 and KJDHPH_01741 and KJDHPH_02840) or (KJDHPH_01739 and KJDHPH_01740 and KJDHPH_01741 and KJDHPH_02840) or (KJDHPH_01739 and KJDHPH_01741 and KJDHPH_02838 and KJDHPH_02840)

41. Aspartate transport via proton symport (2 H) (periplasm)
   L-Aspartate [periplasm] + 2 H+ [periplasm] => L-Aspartate [cytosol] + 2 H+ [cytosol]
   Genes: KJDHPH_01734

42. Butanesulfonate transport via ABC system (periplasm)
   ATP [cytosol] + Butanesulfonate [periplasm] + H2O [cytosol] => ADP [cytosol] + Butanesulfonate [cytosol] + H+ [cytosol] + Phosphate [cytosol]
   Genes: KJDHPH_00530 or KJDHPH_03974 or KJDHPH_04437 or (KJDHPH_02698 and KJDHPH_02706) or (KJDHPH_02706 and KJDHPH_02707) or (KJDHPH_02706 and KJDHPH_03974) or (KJDHPH_04436 and KJDHPH_04437) or (KJDHPH_02704 and KJDHPH_02706 and KJDHPH_02707) or (KJDHPH_04436 and KJDHPH_04437 and KJDHPH_04438)

43. Butyrate transport via proton symport, reversible (periplasm)
   Butyrate (n-C4:0) [periplasm] + H+ [periplasm] => Butyrate (n-C4:0) [cytosol] + H+ [cytosol]
   Genes: KJDHPH_04647

44. Butyrate transport via sodium symport (periplasm)
   Butyrate (n-C4:0) [periplasm] + Sodium [periplasm] => Butyrate (n-C4:0) [cytosol] + Sodium [cytosol]
   Genes: KJDHPH_04647

45. Cadmium (Cd+2) transport out via proton antiport (periplasm)
   Cadmium [cytosol] + H+ [periplasm] + Potassium [periplasm] => Cadmium [periplasm] + H+ [cytosol] + Potassium [cytosol]
   Genes: KJDHPH_03245 or (KJDHPH_03352 and KJDHPH_04938)

46. L-Cysteinylglycine (Cys-Gly) transport via ABC system (periplasm)
   ATP [cytosol] + Cys Gly [periplasm] + H2O [cytosol] => ADP [cytosol] + Cys Gly [cytosol] + H+ [cytosol] + Phosphate [cytosol]
   Genes: (KJDHPH_00766 and KJDHPH_00768 and KJDHPH_05597) or (KJDHPH_00766 and KJDHPH_00768 and KJDHPH_05597 and KJDHPH_05600) or (KJDHPH_00267 and KJDHPH_00768 and KJDHPH_00769 and KJDHPH_00770 and KJDHPH_00771) or (KJDHPH_00766 and KJDHPH_00768 and KJDHPH_00769 and KJDHPH_00770 and KJDHPH_00771)

47. Cinnamic acid transport  diffusion  periplasm
   Trans-Cinnamate [cytosol] <=> Trans-Cinnamate [periplasm]

48. Citrate transport via sodium symport  periplasm
   Citrate [periplasm] + Sodium [periplasm] => Citrate [cytosol] + Sodium [cytosol]
   Genes: KJDHPH_02007 and KJDHPH_03658

49. Citrate proton symport periplasm
   Citrate [periplasm] + H+ [periplasm] => Citrate [cytosol] + H+ [cytosol]
   Genes: KJDHPH_02514

50. Citrate transport periplasm
   Citrate [periplasm] => Citrate [cytosol]
   Genes: KJDHPH_02007 and KJDHPH_03658

51. Chloramphenicol transport via diffusion  periplasm to cytosol
   Chloramphenicol [periplasm] => Chloramphenicol [cytosol]

52. CO2 transporter via diffusion (periplasm)
   CO2 [periplasm] <=> CO2 [cytosol]
   Genes: none (spontaneous)

53. Cobalt transport out via proton antiporter (periplasm)
   Co2+ [cytosol] + H+ [periplasm] + Potassium [periplasm] => Co2+ [periplasm] + H+ [cytosol] + Potassium [cytosol]
   Genes: KJDHPH_03245 or (KJDHPH_03352 and KJDHPH_04938)

54. Cytidine transport in via proton symport (periplasm)
   Cytidine [periplasm] + H+ [periplasm] => Cytidine [cytosol] + H+ [cytosol]

55. Co transport via diffusion (periplasm to cytosol)
   Carbon monoxide [periplasm] <=> Carbon monoxide [cytosol]
   Genes: none (spontaneous)

56. D-alanine transport via ABC peptide transporter
   D-Alanine [periplasm] + ATP [cytosol] + H2O [cytosol] => ADP [cytosol] + D-Alanine [cytosol] + H+ [cytosol] + Phosphate [cytosol]
   Genes: KJDHPH_01827 and KJDHPH_02618 and KJDHPH_02619 and KJDHPH_02799 and KJDHPH_04838

57. Ethanesulfonate transport via ABC system (periplasm)
   ATP [cytosol] + Ethanesulfonate [periplasm] + H2O [cytosol] => ADP [cytosol] + Ethanesulfonate [cytosol] + H+ [cytosol] + Phosphate [cytosol]
   Genes: KJDHPH_00530 or KJDHPH_03974 or (KJDHPH_02698 and KJDHPH_02706) or (KJDHPH_02706 and KJDHPH_02707) or (KJDHPH_02706 and KJDHPH_03974) or (KJDHPH_02704 and KJDHPH_02706 and KJDHPH_02707) or (KJDHPH_04436 and KJDHPH_04437 and KJDHPH_04438)

58. Ethanol reversible transport via diffusion (periplasm)
   Ethanol [periplasm] <=> Ethanol [cytosol]
   Genes: none (spontaneous)

59. Fatty-acid--CoA ligase (isobutanoate transport via vectoral Co-A coupling)
   ATP [cytosol] + CoA [cytosol] + H+ [periplasm] + Isobutyrate [periplasm] => AMP [cytosol] + H+ [cytosol] + Isobutyryl-CoA [cytosol] + Diphosphate [cytosol]
   Genes: KJDHPH_04392

60. Fatty-acid--CoA ligase (butanoate transport via vectoral Co-A coupling)
   ATP [cytosol] + Butyrate (n-C4:0) [periplasm] + CoA [cytosol] + H+ [periplasm] => AMP [cytosol] + Butanoyl-CoA [cytosol] + H+ [cytosol] + Diphosphate [cytosol]
   Genes: KJDHPH_04392

61. Fatty-acid--CoA ligase (isovalerate transport via vectoral Co-A coupling)
   3-Methylbutanoic acid [periplasm] + ATP [cytosol] + CoA [cytosol] + H+ [periplasm] => AMP [cytosol] + H+ [cytosol] + Isovaleryl-CoA [cytosol] + Diphosphate [cytosol]
   Genes: KJDHPH_04392

62. Fatty-acid--CoA ligase (pentanoate / valerate transport via vectoral Co-A coupling)
   ATP [cytosol] + CoA [cytosol] + H+ [periplasm] + Pentanoate [periplasm] => AMP [cytosol] + H+ [cytosol] + Diphosphate [cytosol] + Pentanoyl-CoA [cytosol]
   Genes: KJDHPH_00251 or KJDHPH_01951 or KJDHPH_03500 or KJDHPH_04392

63. Formaldehyde transport via diffusion (periplasm)
   Formaldehyde [periplasm] <=> Formaldehyde [cytosol]
   Genes: none (spontaneous)

64. Ferribactin  ABC system  cytoplasm to periplasm
   ATP [cytosol] + Ferribactin Pputida KT2440 specific [cytosol] + H2O [cytosol] => ADP [cytosol] + Ferribactin Pputida KT2440 specific [periplasm] + H+ [cytosol] + Phosphate [cytosol]
   Genes: KJDHPH_03531

65. Iron (III) transport via ABC system (GTP) (periplasm)
   Iron (Fe3+) [periplasm] + GTP [cytosol] + H2O [cytosol] => Iron (Fe3+) [cytosol] + GDP [cytosol] + H+ [cytosol] + Phosphate [cytosol]
   Genes: KJDHPH_01584

66. Enterochelin transport2 via ABC system periplasm
   ATP [cytosol] + Enterochelin [cytosol] + H2O [cytosol] => ADP [cytosol] + Enterochelin [periplasm] + H+ [cytosol] + Phosphate [cytosol]
   Genes: KJDHPH_00580

67. Enterochelin transport (secretion)
   Enterochelin [cytosol] + H+ [periplasm] => Enterochelin [periplasm] + H+ [cytosol]
   Genes: KJDHPH_04135

68. Formamide transport
   Formamide [cytosol] <=> Formamide [periplasm]

69. Fumarate transport via proton symport (2 H) (periplasm)
   Fumarate [periplasm] + 2 H+ [periplasm] => Fumarate [cytosol] + 2 H+ [cytosol]
   Genes: KJDHPH_01734

70. Sn-glycerol-3-phosphocholine transport via ABC system (periplasm)
   ATP [cytosol] + Sn-Glycero-3-phosphocholine [periplasm] + H2O [cytosol] => ADP [cytosol] + Sn-Glycero-3-phosphocholine [cytosol] + H+ [cytosol] + Phosphate [cytosol]
   Genes: KJDHPH_01669 and KJDHPH_01670 and KJDHPH_01671 and KJDHPH_01672

71. Sn-glycerol-3-phosphoethanolamine transport via ABC system (periplasm)
   ATP [cytosol] + Sn-Glycero-3-phosphoethanolamine [periplasm] + H2O [cytosol] => ADP [cytosol] + Sn-Glycero-3-phosphoethanolamine [cytosol] + H+ [cytosol] + Phosphate [cytosol]
   Genes: KJDHPH_01669 and KJDHPH_01670 and KJDHPH_01671 and KJDHPH_01672

72. Sn-glycerol-3-phosphoglycerol transport via ABC system (periplasm)
   ATP [cytosol] + Glycerophosphoglycerol [periplasm] + H2O [cytosol] => ADP [cytosol] + Glycerophosphoglycerol [cytosol] + H+ [cytosol] + Phosphate [cytosol]
   Genes: KJDHPH_01669 and KJDHPH_01670 and KJDHPH_01671 and KJDHPH_01672

73. Sn-glycerol-3-phosphoethanolamine transport via ABC system (periplasm)
   ATP [cytosol] + Sn-Glycero-3-phospho-1-inositol [periplasm] + H2O [cytosol] => ADP [cytosol] + Sn-Glycero-3-phospho-1-inositol [cytosol] + H+ [cytosol] + Phosphate [cytosol]
   Genes: KJDHPH_01669 and KJDHPH_01670 and KJDHPH_01671 and KJDHPH_01672

74. Sn-glycerol-3-phosphoserine transport via ABC system (periplasm)
   ATP [cytosol] + Glycerophosphoserine [periplasm] + H2O [cytosol] => ADP [cytosol] + Glycerophosphoserine [cytosol] + H+ [cytosol] + Phosphate [cytosol]
   Genes: KJDHPH_01669 and KJDHPH_01670 and KJDHPH_01671 and KJDHPH_01672

75. D-galactarte transport via proton symport, reversible (periplasm)
   D-Galactarate [periplasm] + H+ [periplasm] => D-Galactarate [cytosol] + H+ [cytosol]
   Genes: KJDHPH_04450

76. D-galacturonate transport via proton symport, reversible (periplasm)
   D-Galacturonate [periplasm] + H+ [periplasm] => D-Galacturonate [cytosol] + H+ [cytosol]
   Genes: KJDHPH_05742 or (KJDHPH_01209 and KJDHPH_01349)

77. D-galactose transport via ABC system (periplasm), EC 3.6.3.17
   ATP [cytosol] + D-Galactose [periplasm] + H2O [cytosol] => ADP [cytosol] + D-Galactose [cytosol] + H+ [cytosol] + Phosphate [cytosol]
   Genes: (KJDHPH_01505 and KJDHPH_01506) or (KJDHPH_01504 and KJDHPH_01506 and KJDHPH_01507) or (KJDHPH_01504 and KJDHPH_01505 and KJDHPH_01506 and KJDHPH_01507)

78. D-glucarate transport via proton symport, reversible (periplasm)
   D-Glucarate [periplasm] + H+ [periplasm] => D-Glucarate [cytosol] + H+ [cytosol]
   Genes: KJDHPH_04450

79. D-glucuronate transport via proton symport, reversible (periplasm)
   D-Glucuronate [periplasm] + H+ [periplasm] => D-Glucuronate [cytosol] + H+ [cytosol]
   Genes: KJDHPH_05742 or (KJDHPH_01209 and KJDHPH_01349)

80. D-glucose transport via ABC system (periplasm), EC 3.6.3.17
   ATP [cytosol] + D-Glucose [periplasm] + H2O [cytosol] => ADP [cytosol] + D-Glucose [cytosol] + H+ [cytosol] + Phosphate [cytosol]
   Genes: KJDHPH_02685 and KJDHPH_02686 and KJDHPH_02687 and KJDHPH_02688

81. D-glucose transport via PEP:Pyr PTS (periplasm)
   D-Glucose [periplasm] + Phosphoenolpyruvate [cytosol] => D-Glucose 6-phosphate [cytosol] + Pyruvate [cytosol]
   Genes: KJDHPH_00011 and KJDHPH_00013

82. L-glutamine transport via ABC system (periplasm), EC 3.6.3.21
   ATP [cytosol] + L-Glutamine [periplasm] + H2O [cytosol] => ADP [cytosol] + L-Glutamine [cytosol] + H+ [cytosol] + Phosphate [cytosol]
   Genes: KJDHPH_02838 or (KJDHPH_00710 and KJDHPH_02838)

83. 4-aminobutyrate/glutamate antiport (periplasm)
   4-Aminobutanoate [cytosol] + L-Glutamate [periplasm] <=> 4-Aminobutanoate [periplasm] + L-Glutamate [cytosol]

84. L-glutamate transport via ABC system (periplasm), EC 3.6.3.21
   ATP [cytosol] + L-Glutamate [periplasm] + H2O [cytosol] => ADP [cytosol] + L-Glutamate [cytosol] + H+ [cytosol] + Phosphate [cytosol]
   Genes: (KJDHPH_00528 and KJDHPH_00710) or (KJDHPH_01739 and KJDHPH_01740 and KJDHPH_02840) or (KJDHPH_01739 and KJDHPH_01741 and KJDHPH_02840) or (KJDHPH_01739 and KJDHPH_01740 and KJDHPH_01741 and KJDHPH_02840) or (KJDHPH_01739 and KJDHPH_01741 and KJDHPH_02838 and KJDHPH_02840)

85. L-glutamate transport via proton symport, reversible (periplasm)
   L-Glutamate [periplasm] + H+ [periplasm] => L-Glutamate [cytosol] + H+ [cytosol]
   Genes: KJDHPH_02963 and KJDHPH_02964

86. Na+/glutamate symport (periplasm)
   L-Glutamate [periplasm] + Sodium [periplasm] => L-Glutamate [cytosol] + Sodium [cytosol]
   Genes: KJDHPH_02963 and KJDHPH_02964

87. Sn-Glycerol 2-phosphate transport via ABC system (periplasm)
   ATP [cytosol] + Glycerol 2-phosphate [periplasm] + H2O [cytosol] => ADP [cytosol] + Glycerol 2-phosphate [cytosol] + H+ [cytosol] + Phosphate [cytosol]
   Genes: KJDHPH_01669 and KJDHPH_01670 and KJDHPH_01671 and KJDHPH_01672

88. Sn-Glycerol 3-phosphate transport via ABC system (periplasm), EC 3.6.3.20
   ATP [cytosol] + Glycerol 3-phosphate [periplasm] + H2O [cytosol] => ADP [cytosol] + Glycerol 3-phosphate [cytosol] + H+ [cytosol] + Phosphate [cytosol]
   Genes: KJDHPH_01669 and KJDHPH_01670 and KJDHPH_01671 and KJDHPH_01672

89. D-glycerate transport via proton symport, reversible (periplasm)
   (R)-Glycerate [periplasm] + H+ [periplasm] => (R)-Glycerate [cytosol] + H+ [cytosol]
   Genes: KJDHPH_04450

90. Glycerol transport via channel (periplasm)
   Glycerol [cytosol] <=> Glycerol [periplasm]
   Genes: none (spontaneous)

91. Glycine transport via facillitated diffusion
   Glycine [cytosol] <=> Glycine [periplasm]

92. Guanosine transport out via proton antiport (periplasm)
   Guanosine [cytosol] + H+ [periplasm] => Guanosine [periplasm] + H+ [cytosol]
   Genes: KJDHPH_05169

93. H2O transport via diffusion (periplasm)
   H2O [periplasm] <=> H2O [cytosol]
   Genes: none (spontaneous)

94. Hydrogen transport diffusion (periplasm)
   Hydrogen [periplasm] <=> Hydrogen [cytosol]
   Genes: none (spontaneous)

95. S 3 Hydroxyacetylthio acid transport diffusion C40   periplasm
   3 Hydroxy 4 acetylthiobutanoic acid [periplasm] <=> 3 Hydroxy 4 acetylthiobutanoic acid [cytosol]

96. Mercury  Hg2  transport via diffusion  periplasm to cytoplasm
   Mercury charged 2 [periplasm] => Mercury charged 2 [cytosol]

97. L-histidine transport via ABC system (periplasm), EC 3.6.3.21
   ATP [cytosol] + H2O [cytosol] + L-Histidine [periplasm] => ADP [cytosol] + H+ [cytosol] + L-Histidine [cytosol] + Phosphate [cytosol]
   Genes: KJDHPH_00710 or KJDHPH_02402 or (KJDHPH_00528 and KJDHPH_00710)

98. L-histidine reversible transport via proton symport (periplasm)
   H+ [periplasm] + L-Histidine [periplasm] => H+ [cytosol] + L-Histidine [cytosol]
   Genes: KJDHPH_04622

99. H+/K+ gastric/non-gastric P-ATPase and ABC ATPase (periplasm), EC 3.6.3.10, 3.6.3.12
   ATP [cytosol] + H2O [cytosol] + Potassium [periplasm] => ADP [cytosol] + H+ [periplasm] + Potassium [cytosol] + Phosphate [cytosol]
   Genes: KJDHPH_04058

100. Hypoxanthine transport (periplasm)
   Hypoxanthine [periplasm] <=> Hypoxanthine [cytosol]

101. Citrate transport via sodium symport  periplasm
   Isocitrate [periplasm] + Sodium [periplasm] => Isocitrate [cytosol] + Sodium [cytosol]
   Genes: KJDHPH_02007 and KJDHPH_03658

102. Isocitrate transport in via proton symport
   H+ [periplasm] + Isocitrate [periplasm] => H+ [cytosol] + Isocitrate [cytosol]
   Genes: KJDHPH_02514

103. Isocitrate transport periplasm
   Isocitrate [periplasm] => Isocitrate [cytosol]
   Genes: KJDHPH_02007 and KJDHPH_03658

104. L-isoleucine transport via ABC system (periplasm)
   ATP [cytosol] + H2O [cytosol] + L-Isoleucine [periplasm] => ADP [cytosol] + H+ [cytosol] + L-Isoleucine [cytosol] + Phosphate [cytosol]
   Genes: (KJDHPH_00528 and KJDHPH_00710) or (KJDHPH_02403 and KJDHPH_02619 and KJDHPH_02620) or (KJDHPH_00117 and KJDHPH_00118 and KJDHPH_01079 and KJDHPH_01829 and KJDHPH_02177) or (KJDHPH_01827 and KJDHPH_02618 and KJDHPH_02619 and KJDHPH_02799 and KJDHPH_04838) or (KJDHPH_02403 and KJDHPH_02618 and KJDHPH_02619 and KJDHPH_02620 and KJDHPH_02799) or (KJDHPH_02403 and KJDHPH_02618 and KJDHPH_02620 and KJDHPH_02799 and KJDHPH_03503) or (KJDHPH_02618 and KJDHPH_02619 and KJDHPH_02620 and KJDHPH_02621 and KJDHPH_02799)

105. Indole transport via proton symport, irreversible (periplasm)
   H+ [periplasm] + Indole [periplasm] => H+ [cytosol] + Indole [cytosol]
   Genes: KJDHPH_00301 or (KJDHPH_00300 and KJDHPH_00301) or (KJDHPH_00301 and KJDHPH_00978) or (KJDHPH_00301 and KJDHPH_04026) or (KJDHPH_00300 and KJDHPH_00301 and KJDHPH_04026)

106. Inosine transport out via proton antiport (perisplasm)
   H+ [periplasm] + Inosine [cytosol] => H+ [cytosol] + Inosine [periplasm]
   Genes: KJDHPH_05169

107. Isethionate transport via ABC system (periplasm)
   ATP [cytosol] + H2O [cytosol] + Isethionic acid [periplasm] => ADP [cytosol] + H+ [cytosol] + Isethionic acid [cytosol] + Phosphate [cytosol]
   Genes: KJDHPH_00530 or KJDHPH_03974 or KJDHPH_04437 or (KJDHPH_02698 and KJDHPH_02706) or (KJDHPH_02706 and KJDHPH_02707) or (KJDHPH_02706 and KJDHPH_03974) or (KJDHPH_04436 and KJDHPH_04437) or (KJDHPH_02704 and KJDHPH_02706 and KJDHPH_02707) or (KJDHPH_04436 and KJDHPH_04437 and KJDHPH_04438)

108. KDO(2)-lipid IV A transport via ABC system (periplasm)
   ATP [cytosol] + H2O [cytosol] + KDO(2)-lipid IV(A) [cytosol] => ADP [cytosol] + H+ [cytosol] + KDO(2)-lipid IV(A) [periplasm] + Phosphate [cytosol]
   Genes: KJDHPH_01387 or KJDHPH_04317

109. L-alanyl-L-glutamate transport in via proton symport (periplasm)
   L-alanine-L-glutamate [periplasm] + H+ [periplasm] => L-alanine-L-glutamate [cytosol] + H+ [cytosol]
   Genes: KJDHPH_04791

110. Lactose transport via proton aniport (periplasm)
   H+ [periplasm] + Lactose [cytosol] => H+ [cytosol] + Lactose [periplasm]
   Genes: KJDHPH_02029 or KJDHPH_05679

111. L-cysteate transport via ABC system (periplasm)
   L-Cysteate [periplasm] + ATP [cytosol] + H2O [cytosol] => L-Cysteate [cytosol] + ADP [cytosol] + H+ [cytosol] + Phosphate [cytosol]
   Genes: KJDHPH_00530

112. L-leucine transport via ABC system (periplasm)
   ATP [cytosol] + H2O [cytosol] + L-Leucine [periplasm] => ADP [cytosol] + H+ [cytosol] + L-Leucine [cytosol] + Phosphate [cytosol]
   Genes: KJDHPH_02402 or (KJDHPH_00528 and KJDHPH_00710) or (KJDHPH_02403 and KJDHPH_02619 and KJDHPH_02620) or (KJDHPH_02403 and KJDHPH_02618 and KJDHPH_02619 and KJDHPH_02620) or (KJDHPH_02403 and KJDHPH_02619 and KJDHPH_02620 and KJDHPH_02799) or (KJDHPH_00117 and KJDHPH_00118 and KJDHPH_01079 and KJDHPH_01829 and KJDHPH_02177) or (KJDHPH_01827 and KJDHPH_02618 and KJDHPH_02619 and KJDHPH_02799 and KJDHPH_04838) or (KJDHPH_02403 and KJDHPH_02618 and KJDHPH_02619 and KJDHPH_02620 and KJDHPH_02799) or (KJDHPH_02403 and KJDHPH_02618 and KJDHPH_02620 and KJDHPH_02799 and KJDHPH_03503) or (KJDHPH_02618 and KJDHPH_02619 and KJDHPH_02620 and KJDHPH_02621 and KJDHPH_02799)

113. D-Malate transport via proton symport (2 H) (periplasm)
   2 H+ [periplasm] + D-Malate [periplasm] => 2 H+ [cytosol] + D-Malate [cytosol]
   Genes: KJDHPH_01734

114. Maltohexaose transport via ABC system (periplasm)
   ATP [cytosol] + H2O [cytosol] + Maltohexaose [periplasm] => ADP [cytosol] + H+ [cytosol] + Maltohexaose [cytosol] + Phosphate [cytosol]
   Genes: KJDHPH_04476 and KJDHPH_04477 and KJDHPH_04478 and KJDHPH_04479

115. Maltopentaose transport via ABC system (periplasm)
   ATP [cytosol] + H2O [cytosol] + Maltopentaose [periplasm] => ADP [cytosol] + H+ [cytosol] + Maltopentaose [cytosol] + Phosphate [cytosol]
   Genes: KJDHPH_04476 and KJDHPH_04477 and KJDHPH_04478 and KJDHPH_04479

116. Maltotriose transport via ABC system (periplasm), EC 3.6.3
   ATP [cytosol] + H2O [cytosol] + Maltotriose [periplasm] => ADP [cytosol] + H+ [cytosol] + Maltotriose [cytosol] + Phosphate [cytosol]
   Genes: KJDHPH_04476 and KJDHPH_04477 and KJDHPH_04478 and KJDHPH_04479

117. Maltotetraose transport via ABC system (periplasm), EC 3.6.3
   ATP [cytosol] + H2O [cytosol] + Maltotetraose [periplasm] => ADP [cytosol] + H+ [cytosol] + Maltotetraose [cytosol] + Phosphate [cytosol]
   Genes: KJDHPH_04476 and KJDHPH_04477 and KJDHPH_04478 and KJDHPH_04479

118. Maltose transport via ABC system (periplasm), EC 3.6.3.19
   ATP [cytosol] + H2O [cytosol] + Maltose [periplasm] => ADP [cytosol] + H+ [cytosol] + Maltose [cytosol] + Phosphate [cytosol]
   Genes: KJDHPH_04476 and KJDHPH_04477 and KJDHPH_04478 and KJDHPH_04479

119. Maltose transport via PEP:Pyr PTS (periplasm)
   Maltose [periplasm] + Phosphoenolpyruvate [cytosol] => Maltose 6'-phosphate [cytosol] + Pyruvate [cytosol]
   Genes: KJDHPH_00011 and KJDHPH_00013

120. Malate transport via proton symport (2 H) (periplasm)
   2 H+ [periplasm] + L-Malate [periplasm] => 2 H+ [cytosol] + L-Malate [cytosol]
   Genes: KJDHPH_01734

121. Succinate:malate antiporter (periplasm)
   L-Malate [periplasm] + Succinate [cytosol] <=> L-Malate [cytosol] + Succinate [periplasm]

122. Succinate transport via proton symport (2 H) (periplasm)
   2 H+ [periplasm] + Succinate [periplasm] => 2 H+ [cytosol] + Succinate [cytosol]
   Genes: KJDHPH_01734

123. Melibiose transport in via antiport (periplasm)
   H+ [periplasm] + Melibiose [cytosol] => H+ [cytosol] + Melibiose [periplasm]
   Genes: KJDHPH_02029 or KJDHPH_05679

124. Methanol reversible transport via diffusion (periplasm)
   Methanol [periplasm] <=> Methanol [cytosol]
   Genes: none (spontaneous)

125. D-methionine transport via ABC system (periplasm)
   ATP [cytosol] + H2O [cytosol] + D-Methionine [periplasm] => ADP [cytosol] + H+ [cytosol] + D-Methionine [cytosol] + Phosphate [cytosol]
   Genes: KJDHPH_02694 or KJDHPH_03119 or (KJDHPH_02694 and KJDHPH_03197) or (KJDHPH_00095 and KJDHPH_00096 and KJDHPH_00097)

126. L-methionine transport via ABC system (periplasm)
   ATP [cytosol] + H2O [cytosol] + L-Methionine [periplasm] => ADP [cytosol] + H+ [cytosol] + L-Methionine [cytosol] + Phosphate [cytosol]
   Genes: KJDHPH_02694 or KJDHPH_03119 or (KJDHPH_00528 and KJDHPH_00710) or (KJDHPH_02694 and KJDHPH_03197) or (KJDHPH_00095 and KJDHPH_00096 and KJDHPH_00097)

Subsystem: Transport, Inner Membrane